One subsystem of AGORA2 Helicobacter pylori Hp238, a genome-scale metabolic model of Helicobacter pylori Hp238, version 2.01: 38 reactions and 14 genes.
Reactions are grouped by the subsystem they have in other AGORA2 strains.

1. 2,3-Cyclic UMP 3-nucleotidohydrolase, EC 3.1.4.16
   2,3-cyclic UMP(1-) + Water -> 3-UMP(2-) + proton  (cytoplasm)
   Genes: Helicobacter_pylori_Hp238__.RAST.CDS.128

2. 2,3-Cyclic CMP 3-nucleotidohydrolase, EC 3.1.4.16
   2,3-Cyclic CMP + Water -> 3-cmp + proton  (cytoplasm)
   Genes: Helicobacter_pylori_Hp238__.RAST.CDS.128

3. 2,3-Cyclic AMP 3-nucleotidohydrolase, EC 3.1.4.16
   2,3-Cyclic AMP + Water -> 3-AMP(2-) + proton  (cytoplasm)
   Genes: Helicobacter_pylori_Hp238__.RAST.CDS.128

4. 2,3-Cyclic GMP 3-nucleotidohydrolase, EC 3.1.4.16
   2,3-Cyclic GMP + Water -> 3-GMP + proton  (cytoplasm)
   Genes: Helicobacter_pylori_Hp238__.RAST.CDS.128

5. Adenylate Kinase, EC 2.7.4.3
   AMP + ATP <-> 2 ADP  (cytoplasm)
   Genes: Helicobacter_pylori_Hp238__.RAST.CDS.664

6. adenylate kinase (Inorganic triphosphate), EC 2.7.4.3
   AMP + triphosphate(5-) <-> ADP + Diphosphate  (cytoplasm)
   Genes: Helicobacter_pylori_Hp238__.RAST.CDS.664

7. 3, 5-Bisphosphate Nucleotidase, EC 3.1.3.7, 3.1.3.97
   Water + adenosine 3,5-bismonophosphate(4-) -> AMP + hydrogenphosphate  (cytoplasm)

8. Cytidylate Kinase (CMP), EC 2.7.4.14, 2.7.4.25
   ATP + CMP <-> ADP + CDP  (cytoplasm)

9. Nucleoside-Diphosphate Kinase (ATP:CDP), EC 2.7.4.6
   ATP + CDP <-> ADP + CTP  (cytoplasm)
   Genes: Helicobacter_pylori_Hp238__.RAST.CDS.227

10. dCTP deaminase, EC 3.5.4.13
   CTP + Water + proton -> Ammonium + UTP  (cytoplasm)
   Genes: Helicobacter_pylori_Hp238__.RAST.CDS.1105

11. CTP Synthase (NH3), EC 6.3.4.2
   ATP + Ammonium + UTP -> ADP + CTP + 2 proton + hydrogenphosphate  (cytoplasm)
   Genes: Helicobacter_pylori_Hp238__.RAST.CDS.401

12. Nucleoside-Diphosphate Kinase (ATP:UDP), EC 2.7.4.6
   ATP + UDP <-> ADP + UTP  (cytoplasm)
   Genes: Helicobacter_pylori_Hp238__.RAST.CDS.227

13. Ribonucleoside-Diphosphate Reductase (CDP), EC 1.17.4.1
   CDP + Reduced thioredoxin -> dCDP + Water + Oxidized thioredoxin  (cytoplasm)
   Genes: Helicobacter_pylori_Hp238__.RAST.CDS.1112 or Helicobacter_pylori_Hp238__.RAST.CDS.720

14. Nucleoside-Diphosphate Kinase (ATP:dCDP), EC 2.7.4.6
   ATP + dCDP <-> ADP + dCTP  (cytoplasm)
   Genes: Helicobacter_pylori_Hp238__.RAST.CDS.227

15. dCTP deaminase, EC 3.5.4.13
   dCTP + Water + proton -> dUTP + Ammonium  (cytoplasm)
   Genes: Helicobacter_pylori_Hp238__.RAST.CDS.1105

16. Nucleoside-Diphosphate Kinase (ATP:dUDP), EC 2.7.4.6
   ATP + dUDP <-> ADP + dUTP  (cytoplasm)
   Genes: Helicobacter_pylori_Hp238__.RAST.CDS.227

17. Deoxyguanylate Kinase (dGMP:ATP), EC 2.7.4.12, 2.7.4.13, 2.7.4.8
   ATP + dGMP <-> ADP + dGDP  (cytoplasm)
   Genes: Helicobacter_pylori_Hp238__.RAST.CDS.355

18. Nucleoside-Diphosphate Kinase (ATP:dGDP), EC 2.7.4.6
   ATP + dGDP <-> ADP + dGTP  (cytoplasm)
   Genes: Helicobacter_pylori_Hp238__.RAST.CDS.227

19. DTMP Kinase, EC 2.7.4.12, 2.7.4.13, 2.7.4.9
   ATP + dTMP -> ADP + dTDP  (cytoplasm)
   Genes: Helicobacter_pylori_Hp238__.RAST.CDS.1470

20. Nucleoside-Diphosphate Kinase (ATP:dTDP), EC 2.7.4.6
   ATP + dTDP <-> ADP + dTTP  (cytoplasm)
   Genes: Helicobacter_pylori_Hp238__.RAST.CDS.227

21. Deoxyuridine Phosphorylase, EC 2.4.2.1, 2.4.2.2, 2.4.2.3, 2.4.2.4
   Deoxyuridine + hydrogenphosphate <-> 2-Deoxy-D-ribose 1-phosphate + uracil  (cytoplasm)
   Genes: Helicobacter_pylori_Hp238__.RAST.CDS.1199

22. Nucleoside-Diphosphate Kinase (ATP:GDP), EC 2.7.4.6
   ATP + GDP <-> ADP + GTP  (cytoplasm)
   Genes: Helicobacter_pylori_Hp238__.RAST.CDS.227

23. Nucleoside-Diphosphate Kinase (ATP:IDP), EC 2.7.4.6
   ATP + IDP(3-) <-> ADP + ITP(3-)  (cytoplasm)
   Genes: Helicobacter_pylori_Hp238__.RAST.CDS.227

24. guanosine-3,5-bis(diphosphate) 3-diphosphatase, EC 3.1.7.2
   Water + Guanosine 3,5-bis(diphosphate) -> GDP + Diphosphate  (cytoplasm)
   Genes: Helicobacter_pylori_Hp238__.RAST.CDS.829

25. Purine-Nucleoside Phosphorylase (Adenosine), EC 2.4.2.1
   Adenosine + hydrogenphosphate <-> Adenine + alpha-D-Ribose 1-phosphate  (cytoplasm)
   Genes: Helicobacter_pylori_Hp238__.RAST.CDS.1199

26. Purine-Nucleoside Phosphorylase (Xanthosine), EC 2.4.2.-, 2.4.2.1
   hydrogenphosphate + xanthosine <-> alpha-D-Ribose 1-phosphate + Xanthine  (cytoplasm)
   Genes: Helicobacter_pylori_Hp238__.RAST.CDS.1199

27. Ribonucleoside-Diphosphate Reductase (ADP), EC 1.17.4.1
   ADP + Reduced thioredoxin -> dADP + Water + Oxidized thioredoxin  (cytoplasm)
   Genes: Helicobacter_pylori_Hp238__.RAST.CDS.1112 or Helicobacter_pylori_Hp238__.RAST.CDS.720

28. guanylate kinase (GMPdATP), EC 2.7.4.8
   dATP + GMP <-> dADP + GDP  (cytoplasm)
   Genes: Helicobacter_pylori_Hp238__.RAST.CDS.355

29. Nucleoside-Diphosphate Kinase (ATP:dADP), EC 2.7.4.6
   ATP + dADP <-> ADP + dATP  (cytoplasm)
   Genes: Helicobacter_pylori_Hp238__.RAST.CDS.227

30. ATP:AMP Phosphotransferase Ec:2.7.4.11
   ATP + dAMP(2-) <-> ADP + dADP  (cytoplasm)
   Genes: Helicobacter_pylori_Hp238__.RAST.CDS.664

31. Ribonucleoside-Diphosphate Reductase (GDP), EC 1.17.4.1
   GDP + Reduced thioredoxin -> dGDP + Water + Oxidized thioredoxin  (cytoplasm)
   Genes: Helicobacter_pylori_Hp238__.RAST.CDS.1112 or Helicobacter_pylori_Hp238__.RAST.CDS.720

32. Ribonucleoside-Diphosphate Reductase (UDP), EC 1.17.4.1
   Reduced thioredoxin + UDP -> dUDP + Water + Oxidized thioredoxin  (cytoplasm)
   Genes: Helicobacter_pylori_Hp238__.RAST.CDS.1112 or Helicobacter_pylori_Hp238__.RAST.CDS.720

33. UMP Kinase, EC 2.7.4.14, 2.7.4.22, 2.7.4.4
   ATP + UMP <-> ADP + UDP  (cytoplasm)

34. Adenylosuccinate Synthase, EC 6.3.4.4
   L-aspartate + GTP + IMP -> N6-(1,2-Dicarboxyethyl)-AMP + GDP + 2 proton + hydrogenphosphate  (cytoplasm)
   Genes: Helicobacter_pylori_Hp238__.RAST.CDS.289

35. Guanylate Kinase (GMP:ATP), EC 2.7.4.8
   ATP + GMP <-> ADP + GDP  (cytoplasm)
   Genes: Helicobacter_pylori_Hp238__.RAST.CDS.355

36. GMP Reductase, EC 1.7.1.7
   GMP + 2 proton + Nicotinamide adenine dinucleotide phosphate - reduced -> IMP + Nicotinamide adenine dinucleotide phosphate + Ammonium  (cytoplasm)
   Genes: Helicobacter_pylori_Hp238__.RAST.CDS.918

37. IMP Dehydrogenase, EC 1.1.1.205
   Water + IMP + Nicotinamide adenine dinucleotide -> proton + Nicotinamide adenine dinucleotide - reduced + Xanthosine 5-phosphate  (cytoplasm)
   Genes: Helicobacter_pylori_Hp238__.RAST.CDS.892

38. GMP Synthase, EC 6.3.5.2
   ATP + L-glutamine + Water + Xanthosine 5-phosphate -> AMP + L-glutamate + GMP + 2 proton + Diphosphate  (cytoplasm)

Subsystem: Nucleotide interconversion